One subsystem of Path2Models BMID000000141320, a genome-scale metabolic model of Syntrophobotulus glycolicus (strain DSM 8271 / FlGlyR): 5 reactions and 6 genes.
The model assigns no subsystems; reactions are grouped by the KEGG pathway of their KEGG reaction, so a group may be only a fragment of its pathway. Arrows are two-way because the pipeline did not curate directions.

1. R07764, EC 4.2.1.134
   H2O + (2E)-Octadecenoyl-[acp] <-> 3-Hydroxyoctadecanoyl-[acp]  (intracellular)
   Genes: Sgly_3030

2. R07763, EC 1.1.1.100
   H(+) + 3-Oxostearoyl-[acp] + NADPH <-> 3-Hydroxyoctadecanoyl-[acp] + NADP(+)  (intracellular)
   Genes: Sgly_1716 or Sgly_3033

3. R07759, EC 1.1.1.-, 1.1.1.211, 1.1.1.330
   H(+) + 3-oxooctadecanoyl-CoA(4-) + NADPH <-> 3-hydroxyoctadecanoyl-CoA(4-) + NADP(+)  (intracellular)
   Genes: Sgly_1716 or Sgly_3033

4. R07762, EC 2.3.1.179, 2.3.1.199, 2.3.1.41
   CO(2) + 3-Oxostearoyl-[acp] + holo-[acyl-carrier protein] <-> carboxyacetyl-[acyl-carrier protein] + palmitoyl-[acyl-carrier protein]  (intracellular)
   Genes: Sgly_1158 or Sgly_3032

5. R07765, EC 1.3.1.93
   H(+) + NADH(2-) + (2E)-Octadecenoyl-[acp] <-> Octadecanoyl-[acyl-carrier protein] + NAD(+)  (intracellular)
   Genes: Sgly_3035

Subsystem: Biosynthesis of unsaturated fatty acids